Generic genome-scale metabolic model of Homo sapiens (QuantitativeBiology/ai-hackathon-humangem): C5-branched dibasic acid metabolism
Organism: Homo sapiens
9 reactions and 6 genes.

1. cis-aconitate carboxy-lyase, EC 4.1.1.6
   cis-aconitate + H+ → CO2 + itaconate  (mitochondria)
   Genes: ACOD1
   Evidence: PMID 23610393, 31548418

2. Itaconate:CoA ligase (GDP-forming), EC 6.2.1.5
   CoA + GTP + itaconate ⇌ GDP + itaconyl-CoA + Pi  (mitochondria)
   Genes: (SUCLG1 and SUCLG2) or (SUCLA2 and SUCLG1)

3. Itaconate:CoA ligase (ADP-forming), EC 6.2.1.5
   ADP + itaconyl-CoA + Pi ⇌ ATP + CoA + itaconate  (mitochondria)
   Genes: (SUCLG1 and SUCLG2) or (SUCLA2 and SUCLG1)

4. (3S)-citramalyl-CoA hydro-lyase (itaconyl-CoA-forming), EC 4.2.1.56
   H2O + itaconyl-CoA → (3S)-citramalyl-CoA  (mitochondria)
   Genes: AUH
   Evidence: PMID 29056341

5. itaconyl-CoA hydratase ((3S)-citramalyl-CoA), EC 4.2.1.56
   (3S)-citramalyl-CoA ⇌ H2O + mesaconyl-CoA  (mitochondria)

6. succinate-CoA ligase (ADP-forming) (mesaconyl-CoA), EC 6.2.1.5
   ADP + mesaconyl-CoA + Pi ⇌ ATP + CoA + mesaconate  (mitochondria)
   Genes: (SUCLG1 and SUCLG2) or (SUCLA2 and SUCLG1)

7. succinate-CoA ligase (ADP-forming) (mesaconate), EC 6.2.1.5
   CoA + GTP + mesaconate ⇌ GDP + mesaconyl-CoA + Pi  (mitochondria)
   Genes: (SUCLG1 and SUCLG2) or (SUCLA2 and SUCLG1)

8. mesaconyl-CoA hydrolysis
   H2O + mesaconyl-CoA → acetyl-CoA + pyruvate  (mitochondria)

9. (3S)-citramalyl-CoA pyruvate-lyase (acetyl-CoA-forming), EC 4.1.3.25
   (3S)-citramalyl-CoA → acetyl-CoA + pyruvate  (mitochondria)
   Genes: CLYBL
   Evidence: PMID 24334609